Pentose phosphate pathway in Lactobacillus jensenii
Subsystem of Lactobacillus jensenii IM18-1 (Tjmoutinho/Lactobacillus), a genome-scale metabolic model of Lactobacillus jensenii. It holds 11 reactions and 13 genes.
The model file names no subsystems; reactions are grouped by the subsystem or pathway that their identifiers have in BiGG, VMH, KEGG or MetaCyc, so a group may be only a fragment of its pathway.

reaction | equation | compartment | EC | gene rule | PMID
ATP:D-ribose 5-phosphotransferase | ATP + D-Ribose <=> ADP + H+ + ribose-5-phosphate | cytosol | 2.7.1.15 | 1434653_._3_._peg_._1724 or 1434653_._3_._peg_._707 | -
ATP:D-ribose-5-phosphate diphosphotransferase | ATP + ribose-5-phosphate <=> AMP + H+ + PRPP | cytosol | 2.7.6.1 | 1434653_._3_._peg_._108 or 1434653_._3_._peg_._1214 | -
Sedoheptulose-7-phosphate:D-glyceraldehyde-3-phosphate glycolaldehyde transferase | Glyceraldehyde3-phosphate + Sedoheptulose7-phosphate <=> ribose-5-phosphate + D-Xylulose5-phosphate | cytosol | 2.2.1.1 | 1434653_._3_._peg_._435 or 1434653_._3_._peg_._436 | -
D-Ribose 1,5-phosphomutase | Ribose 1-phosphate <=> ribose-5-phosphate | cytosol | 5.4.2.2, 5.4.2.7 | 1434653_._3_._peg_._1019 | -
D-Ribulose-5-phosphate 3-epimerase | D-Ribulose5-phosphate <=> D-Xylulose5-phosphate | cytosol | 5.1.3.1 | 1434653_._3_._peg_._1313 | -
D-Xylulose 5-phosphate D-glyceraldehyde-3-phosphate-lyase (adding phosphate; acetyl-phosphate-forming) | Phosphate + D-Xylulose5-phosphate => H2O + Glyceraldehyde3-phosphate + Acetylphosphate | cytosol | 4.1.2.22, 4.1.2.9 | 1434653_._3_._peg_._1720 | -
ATP:2-dehydro-3-deoxy-D-gluconate 6-phosphotransferase | ATP + 2-keto-3-deoxygluconate <=> ADP + H+ + 2-Keto-3-deoxy-6-phosphogluconate | cytosol | 2.7.1.178, 2.7.1.45 | 1434653_._3_._peg_._1026 | -
Deoxyribokinase | ADP + H+ + deoxyribose-5-phosphate <=> ATP + Thyminose | cytosol | 2.7.1.15 | 1434653_._3_._peg_._1724 or 1434653_._3_._peg_._707 | -
beta-D-Glucose-6-phosphate:NADP+ 1-oxoreductase | NADP + beta-D-Glucose 6-phosphate <=> NADPH + H+ + 6-phospho-D-glucono-1-5-lactone | cytosol | 1.1.1.49 | 1434653_._3_._peg_._889 | -
6-Phospho-D-glucono-1,5-lactone lactonohydrolase | H2O + 6-phospho-D-glucono-1-5-lactone => H+ + 6-Phospho-D-gluconate | cytosol | 3.1.1.31 | 1434653_._3_._peg_._1670 | -
6-Phospho-D-gluconate:NADP+ 2-oxidoreductase (decarboxylating) | NADP + 6-Phospho-D-gluconate => NADPH + CO2 + D-Ribulose5-phosphate | cytosol | 1.1.1.351, 1.1.1.44 | 1434653_._3_._peg_._1580 | -

Genes: 1434653_._3_._peg_._1724, 1434653_._3_._peg_._707, 1434653_._3_._peg_._1026, 1434653_._3_._peg_._1313, 1434653_._3_._peg_._1670, 1434653_._3_._peg_._108, 1434653_._3_._peg_._1214, 1434653_._3_._peg_._1580, 1434653_._3_._peg_._1720, 1434653_._3_._peg_._435, 1434653_._3_._peg_._436, 1434653_._3_._peg_._889, 1434653_._3_._peg_._1019